One subsystem of GCA_003479805.1 (dienerlab/2026_strain_course), a genome-scale metabolic model of an organism or community that the file does not name: 6 reactions and 3 genes.

- H2O + S-Ribosylhomocysteine <-> Homocysteine + D-Ribose in the cytosol. S-(5-deoxy-D-ribos-5-yl)-L-homocysteine homocysteine-lyase (EC 4.4.1.21), encoded by QUHV01000001_1_137.
- Homocysteine + 5-Methyltetrahydropteroyltri-L-glutamate -> L-Methionine + Tetrahydropteroyltri-L-glutamate in the cytosol. 5-Methyltetrahydropteroyltri-L-glutamate:L-homocysteine S-methyltransferase (EC 2.1.1.14), no gene assigned.
- H2O + ATP + L-Methionine -> PPi + Phosphate + H+ + S-Adenosyl-L-methionine in the cytosol. ATP:L-methionine S-adenosyltransferase (EC 2.5.1.6), encoded by QUHV01000007_1_40.
- 5-Methyltetrahydropteroyltri-L-glutamate + Selenohomocysteine <-> Tetrahydropteroyltri-L-glutamate + Selenomethionine in the cytosol. 5-methyltetrahydropteroyltri-L-glutamate:L-selenohomocysteine Se-methyltransferase (EC 2.1.1.13), encoded by QUHV01000018_1_16.
- H2O + ATP + Selenomethionine -> PPi + Phosphate + H+ + Se-Adenosylselenomethionine in the cytosol. ATP:L-selenomethione S-adenosyltransferase (EC 2.5.1.6), encoded by QUHV01000007_1_40.
- S-Ribosylhomocysteine <-> Homocysteine + 4-5-dihydroxy-2-3-pentanedione in the cytosol. S-ribosylhomocysteine lyase (EC 4.4.1.21), encoded by QUHV01000001_1_137.

Genes: QUHV01000007_1_40, QUHV01000001_1_137, QUHV01000018_1_16

Subsystem: S-adenosyl-L-methionine salvage I